227945.7 (emmamglass/ProbioticsAndWomensHealth), a genome-scale metabolic model of Lactobacillus ultunensis: subsystems with one or two reactions
The model file names no subsystems; reactions are grouped by the subsystem or pathway that their identifiers have in BiGG, VMH, KEGG or MetaCyc, so a group may be only a fragment of its pathway.
Identifiers like lpw:LpgJCM5343_05050 are KEGG genes, often of other species, which seem to stand in for this genome's matching genes.

Penicillin and cephalosporin biosynthesis
- Cephalosporin C + H2O <=> Deacetylcephalosporin C + Acetate + H+ in the cytosol. Cephalosporin-C acetylhdrolase (EC 3.1.1.41), encoded by lpw:LpgJCM5343_05050.

Biosynthesis of ansamycins
- Aminofructose 6-phosphate + ribose-5-phosphate <=> Iminoerythrose 4-phosphate + Sedoheptulose7-phosphate in the cytosol. 1-deoxy-1-imino-D-erythrose 4-phosphate synthase (EC 2.2.1.1), encoded by apv:Apar_0129.

Citrate cycle (TCA cycle)
- L-Malate <=> H2O + Fumarate in the cytosol. Fumarate Hydratase (EC 4.2.1.2), encoded by lai:LAC30SC_04550.
- Succinate + Q <=> QH2 + Fumarate in the cytosol. Complex_II (EC 1.3.5.1), encoded by lam:LA2_04740 or pxv:FXF36_03685 or bcir:C2I06_14410 or bng:EH206_14275 or gap:GAPWK_1458.

glycerol degradation V
- Phosphoenolpyruvate + Glycerone => Glycerone-phosphate + Pyruvate in the cytosol. Phosphoenolpyruvate:glycerone phosphotransferase (EC 2.7.1.121), encoded by cai:Caci_1098 or tpro:Ga0080559_TMP3676 or alf:CFBP5473_16445.

Aminoacyl-tRNA biosynthesis
- Glu-tRNA(Gln) + H2O + ATP + L-Glutamine <=> Gln-tRNA(Gln) + ADP + Phosphate + L-Glutamate + H+ in the cytosol. Glu-Trna(Gln):L-Glutamine Amido-Ligase(Adp-Forming) (EC 6.3.5.7), encoded by lke:WANG_1135 or lcr:LCRIS_00530 or lke:WANG_1136.
- Asn-tRNA(Asn) + ADP + Phosphate + L-Glutamate + 2 H+ <=> Asp-tRNA(Asn) + H2O + ATP + L-Glutamine in the cytosol. Asp-tRNA(Asn):L-glutamine amido-ligase (ADP-forming) (EC 6.3.5.6), encoded by lke:WANG_1135 or lcr:LCRIS_00530 or lke:WANG_1136.

Limonene and pinene degradation
- (4S,7R)-4-Isopropenyl-7-methyl-2-oxo-oxepanone + H2O => (3S)-6-Hydroxy-3-isopropenyl-heptanoate + H+ in the cytosol. 4-isopropenyl-7-methyloxepan-2-one lactonohydrolase (EC 3.1.1.83), encoded by lmoi:VV02_16325 or lmoi:VV02_08280.

Caprolactam degradation
- 2-Oxepanone + H2O => 6-Hydroxyhexanoate + H+ in the cytosol. epsilon-Caprolactone lactonohydrolase (EC 3.1.1.-, 3.1.1.17), encoded by lmoi:VV02_16325 or lmoi:VV02_08280.

Cyanoamino acid metabolism
- H2O + (R)-Prunasin <=> Mandelonitrile + ALPHA-D-GLUCOSE in the cytosol. (R)-Prunasin beta-D-glucohydrolase (EC 3.2.1.118), encoded by noa:BKM31_32915 or mfol:DXT68_14260.
- (R)-Prunasin + ALPHA-D-GLUCOSE <=> (R)-Amygdalin + H2O in the cytosol. amygdalin beta-glucosidase (EC 3.2.1.117), encoded by noa:BKM31_32915 or mfol:DXT68_14260.

Phenylpropanoid biosynthesis
- beta-D-Glucosyl-2-coumarinate + H2O <=> 2-Coumarinate + beta-D-Glucose in the cytosol. Beta-D-Glucosyl-2-Coumarinate Glucohydrolase (EC 3.2.1.21), encoded by noa:BKM31_32915 or mfol:DXT68_14260.

molybdenum cofactor biosynthesis
- Molybdate + 5'-O-{[({[(5aR,8R,9aR)-2-amino-4-oxo-6-sulfanyl-7-sulfido-3,5,5a,8,9a,10-hexahydro-4H-pyrano[3,2-g]pteridin-8-yl]methoxy}phosphinato)oxy]phosphinato}adenosine + H+ <=> Mo-molybdopterin + H2O + AMP in the cytosol. Adenylyl-Molybdopterin:Molybdate Molybdate Transferase (Amp-Forming) (EC 2.10.1.1), encoded by aai:AARI_04680 or iva:Isova_2221.

Steroid hormone biosynthesis
- Estrone 3-sulfate + H2O => Estrone + Sulfate + H+ in the cytosol. Estrone 3-sulfate sulfohydrolase (EC 3.1.6.1, 3.1.6.2), encoded by vir:X953_15095.

Butirosin and neomycin biosynthesis
- NAD + FMNH2 <=> NADH + FMN + H+ in the cytosol. FMNH2:NAD+ oxidoreductase (EC 1.5.1.-, 1.5.1.29, 1.5.1.39), encoded by lam:LA2_10115 or lke:WANG_1371.
- NADPH + FMN + H+ <=> NADP + FMNH2 in the cytosol. FMN reductase (EC 1.5.1.-, 1.5.1.29, 1.5.1.38), encoded by ldb:Ldb1039 or lamy:B1745_05655.

Clavulanic acid biosynthesis
- Clavulanate-9-aldehyde + NADPH + H+ <=> Clavulanate + NADP in the cytosol. clavulanate:NADP+ oxidoreductase, encoded by svi:Svir_33490.

Biosynthesis of unsaturated fatty acids
- 3-Oxostearoyl-CoA + NADPH + H+ <=> 3-Hydroxystearoyl-CoA + NADP in the cytosol. rxn07573 (EC 1.1.1.-), encoded by lsl:LSL_0148 or lhe:lhv_0710 or lai:LAC30SC_08740 or ppla:BBI15_04045.

Naphthalene degradation
- (2-Naphthyl)methanol + NAD <=> 2-Naphthaldehyde + NADH + H+ in the cytosol. Alcohol:Nad+ Oxidoreductase (EC 1.1.1.1), encoded by reh:H16_B1699 or lay:LAB52_02255.
- 1-Naphthalenemethanol + NAD <=> 1-Naphthaldehyde + NADH + H+ in the cytosol. 1-Hydroxymethylnaphthalene:Nad+ Oxidoreductase (EC 1.1.1.1), encoded by reh:H16_B1699 or lay:LAB52_02255.

Retinol metabolism
- Retinol + NAD <=> Retinal + NADH + H+ in the cytosol. Retinol Dehydrogenase (EC 1.1.1.1, 1.1.1.105), encoded by reh:H16_B1699.

Taurine and hypotaurine metabolism
- ATP + Acetate <=> Acetylphosphate + ADP in the cytosol. Acetate Kinase (Ec:2.7.2.1) (EC 2.7.2.15), encoded by lke:WANG_1398 or lai:LAC30SC_03720 or lay:LAB52_02265.
- Phosphate + Acetyl-CoA <=> CoA + Acetylphosphate in the cytosol. Acetyl-Coa:Phosphate Acetyltransferase (EC 2.3.1.8), encoded by lay:LAB52_03475.

superpathway of seleno-compound metabolism
- O-Acetyl-L-serine + Selenide <=> Selenocysteine + Acetate in the cytosol. O3-Acetyl-L-serine acetate-lyase (adding hydrogen sulfide) (EC 2.5.1.47), encoded by lac:LBA1238.

Biosynthesis of vancomycin group antibiotics
- (S)-4-Hydroxymandelate + FMN <=> 4-Hydroxybenzoylformate + FMNH2 in the cytosol. rxn04482, encoded by mrm:A7982_09601 or lke:WANG_0215.

lactose degradation II
- 3-Ketolactose + H2O <=> 3-Keto-beta-D-galactose + beta-D-Glucose in the cytosol. 3-Ketolactose Hydrolase (EC 3.2.1.23), encoded by lam:LA2_08360 or lrs:PX52LOC_03356 or lhe:lhv_1550.

Styrene degradation
- Acrylamide + H2O => Acrylate + NH3 in the cytosol. Acrylamidase (EC 3.5.1.4), encoded by vei:Veis_0353 or lagg:B0E33_10030.

N-Glycan biosynthesis
- GDP-mannose + Dolichyl phosphate + H+ <=> Dolichyl phosphate D-mannose + GDP in the cytosol. GDPmannose:dolichyl-phosphate O-beta-D-mannosyltransferase (EC 2.4.1.83), encoded by tnu:BD01_2000 or mag:amb1082.

Fluorobenzoate degradation
- 5-Fluoromuconolactone + H2O <=> F- + 2 H+ + Maleylacetate in the cytosol. 5-fluoromuconolactone lactonohydrolase (EC 3.1.1.45), encoded by dpg:DESPIGER_0862 or lgl:AO203_08880.
- 4-Fluoromuconolactone + H2O <=> 2 H+ + F- + Maleylacetate in the cytosol. 4-fluoromuconolactone lactonohydrolase (EC 3.1.1.45), encoded by dpg:DESPIGER_0862 or lgl:AO203_08880.

Carbon fixation pathways in prokaryotes
- Propionyl-CoA + NADP <=> Acrylyl-CoA + NADPH + H+ in the cytosol. Propanoyl-Coa:Nadp+ 2-Oxidoreductase, Nucleus (EC 1.3.1.-, 1.3.1.84), encoded by ccx:COCOR_03605.
- CoA + CO + 5-Methyltetrahydrofolate => Acetyl-CoA + H+ + Tetrahydrofolate in the cytosol. rxn40099_c, no gene assigned.

trehalose degradation I (low osmolarity)
- H2O + Trehalose 6-phosphate <=> beta-D-Glucose + beta-D-Glucose 6-phosphate in the cytosol. R06113 (EC 3.2.1.122, 3.2.1.93), encoded by lai:LAC30SC_09135 or elp:P12B_c3817 or lamy:B1745_07910.

Synthesis and degradation of ketone bodies
- Acetoacetyl-CoA + H2O + Acetyl-CoA => CoA + H+ + HMG-CoA in the cytosol. Hydroxymethylglutaryl Coa Synthase, Mitochondrial (EC 2.3.3.10, 4.1.3.5), encoded by lac:LBA0628.

Inositol phosphate metabolism
- scyllo-Inositol + NADP <=> 2-Inosose + NADPH + H+ in the cytosol. scyllo-inositol:NADP+ oxidoreductase (EC 1.1.1.-, 1.1.1.371), encoded by lam:LA2_01050 or lhr:R0052_02100.

C5-Branched dibasic acid metabolism
- Succinyl-CoA + S-Citramalate <=> L-Citramalyl-CoA + Succinate in the cytosol. Succinyl-CoA:citramalate CoA-transferase (EC 2.8.3.7), encoded by blin:BLSMQ_0276 or llg:44548918_02119.
- Itaconate + Succinyl-CoA <=> Itaconyl-CoA + Succinate in the cytosol. Succinyl-CoA:citramalate CoA-transferase (EC 2.8.3.20, 2.8.3.7), encoded by blin:BLSMQ_0276 or llg:44548918_02119.

Carotenoid biosynthesis
- Lycopene => gamma-Carotene in the cytosol. Lycopene Beta-Cyclase (EC 5.5.1.19), encoded by ava:Ava_4521.

Valine, leucine and isoleucine biosynthesis
- H2O + Acetyl-CoA + 3-Methyl-2-oxobutanoate => 2-Isopropylmalate + CoA + H+ in the cytosol. 2-Isopropylmalate Synthase (EC 2.3.3.13, 4.1.3.12), encoded by rho:RHOM_13905.
- Pyruvate + H+ + 2-Oxobutyrate <=> 2-Aceto-2-hydroxybutanoate + CO2 in the cytosol. Pyruvate:2-Oxobutanoate Acetaldehydetransferase (Decarboxylating) (EC 2.2.1.6), no gene assigned.

Lysine degradation
- 5-Oxopentanoate + H2O + NAD <=> Glutarate + NADH + 2 H+ in the cytosol. glutarate-semialdehyde:NAD+ oxidoreductase (EC 1.2.1.20), encoded by lam:LA2_09185.

S-methyl-5'-thioadenosine degradation III
- H2O + H+ + 5-Methylthioadenosine <=> 5'-Deoxy-5'-methylthioinosine + NH3 in the cytosol. S-Methyl-5'-Thioadenosine Amidohydrolase (EC 3.5.4.31), encoded by btro:FJR70_01780.

Ascorbate and aldarate metabolism
- L-Galactose + NAD <=> L-Galactono-1,4-lactone + NADH + H+ in the cytosol. L-Galactose:Nad+ 1-Oxidoreductase (EC 1.1.1.122, 1.1.1.316), encoded by meku:HUW50_14575.

cyanate degradation
- H+ + H2CO3 <=> H2O + CO2 in the cytosol. Carbonic acid hydro-lyase (EC 4.2.1.1), encoded by fsy:FsymDg_3559.

citrate lyase activation
- Dephospho-CoA + ATP <=> 2'-(5''-triphosphoribosyl)-3'-dephospho-CoA + Adenine in the cytosol. Atp:3'-Dephospho-Coa 5-Triphosphoribosyltransferase (EC 2.4.2.52, 2.7.8.25), encoded by lru:HMPREF0538_20647 or lke:WANG_0213.

enterobacterial common antigen biosynthesis
- UDP-N-acetylglucosamine + Undecaprenylphosphate <=> Undecaprenyl diphospho N-acetyl-glucosamine + UMP in the cytosol. Udp-N-Acetyl-D-Glucosamine:Undecaprenyl-Phosphate N-Acetyl-D-Glucosamine Phosphotransferase (EC 2.7.8.33), encoded by lam:LA2_03445.

beta-Alanine metabolism
- 3-Hydroxypropanoyl-CoA <=> H2O + Acrylyl-CoA in the cytosol. 3-Hydroxypropionyl-CoA hydro-lyase (EC 4.2.1.116, 4.2.1.17), encoded by dex:HWD60_13890.

unsaturated, even numbered fatty acid beta-oxidation
- 3-Hydroxybutanoyl-CoA <=> H2O + Crotonyl-CoA in the cytosol. Atech2 (EC 4.2.1.119, 4.2.1.17, 4.2.1.55), encoded by dex:HWD60_13890.

Lipopolysaccharide biosynthesis
- UDP-2,3-bis(3-hydroxytetradecanoyl)glucosamine + Lipid X <=> Lipid A disaccharide + UDP in the cytosol. Udp-2,3-Bis(3-Hydroxytetradecanoyl)Glucosamine:2,3-Bis-(3-Hydroxytetradecanoyl)-Alpha-D-Glucosaminyl-1-Phosphate 2,3-Bis(3-Hydroxytetradecanoyl)-Glucosaminyltransferase (EC 2.4.1.182), encoded by bacc:BRDCF_p905.

Arachidonic acid metabolism
- Leukotriene B4 => LTA4 + H2O in the cytosol. (7E,9E,11Z,14Z)-(5S,6S)-5,6-Epoxyicosa-7,9,11,14-Tetraenoate Hydrolase (EC 3.3.2.6), encoded by add:HUW48_10595.

pyoverdine I biosynthesis
- 2 N5-formyl-N5-hydroxy-L-ornithine + L-2,4-Diaminobutyrate + L-Glutamate + L-Lysine + L-Arginine + 2 L-Serine + L-Tyrosine + 2 L-Threonine <=> ferribactin + 12 H2O in the cytosol. RXN-11126, no gene assigned.
- 11 ATP + L-Glutamate + L-Lysine + L-Arginine + 2 L-Serine + L-Tyrosine + 2 L-Threonine + L-2,4-Diaminobutyrate + 2 N5-formyl-N5-hydroxy-L-ornithine <=> H2O + 11 PPi + 11 AMP + 22 H+ + ferribactin in the cytosol. rxn42091_c, no gene assigned.

4-aminophenol degradation
- p-Aminophenol + H2O + H+ <=> NH3 + Quinol in the cytosol. benzene-1,4-diol synthase (EC 3.5.4.-), no gene assigned.

L-lysine biosynthesis I
- Pyruvate + L-Aspartate4-semialdehyde => 2 H2O + H+ + Dihydrodipicolinate in the cytosol. Dihydrodipicolinic Acid Synthase (EC 4.2.1.52), no gene assigned.

iron reduction and absorption
- 2 Fe2+ [extracellular] <=> 2 Fe2+ [cytosol]. RXN-9458.ce, no gene assigned.

indole-3-acetate degradation
- O2 + 3 H+ + Anthranilate + NADH-P-OR-NOP <=> CO2 + NH3 + Catechol + NAD(P)+ in the cytosol. Anthranilate Hydroxylase (EC 1.14.12.1), no gene assigned.

nitrogen fixation II (flavodoxin)
- H2O + ATP + 7 H+ + N2 + 6 Reduced-flavodoxins <=> ADP + Phosphate + 2 NH3 + 6 Oxidized-flavodoxins in the cytosol. Reduced Flavodoxin:Dinitrogen Oxidoreductase (Atp-Hydrolysing) (EC 1.19.6.1), no gene assigned.

rubber biosynthesis
- Isopentenyldiphosphate + Farnesyldiphosphate => trans,trans,cis-Geranylgeranyl diphosphate + PPi + H+ in the cytosol. Farnesyl Diphosphate:Isopentenyl Diphosphate Farnesyl Cistransferase (EC 2.5.1.-), no gene assigned.

reductive acetyl coenzyme A pathway I (homoacetogenic bacteria)
- H2O + CO + 2 Oxidized-ferredoxins <=> CO2 + 3 H+ + 2 Reduced-ferredoxins in the cytosol. rxn40505_c (EC 1.2.7.4), no gene assigned.

assimilatory sulfate reduction II
- 3 H2O + H2S + 6 Oxidized-ferredoxins <=> 6 H+ + Sulfite + 6 Reduced-ferredoxins in the cytosol. SULFITE-REDUCTASE-FERREDOXIN-RXN (EC 1.8.7.1), no gene assigned.

poly(ribitol phosphate) wall teichoic acid biosynthesis I (B. subtilis)
- Undecaprenyl diphospho N-acetyl-glucosamine + UDP-N-acetyl-D-mannosamine <=> N-Acetyl-beta-D-mannosaminyl-1,4-N-acetyl-D- glucosaminyldiphosphoundecaprenol + UDP in the cytosol. Udp-N-Acetyl-D-Mannosamine:N-Acetyl-Beta-D-Glucosaminyldiphosphoundecaprenol Beta-1,4-N-Acetylmannosaminyltransferase (EC 2.4.1.187), no gene assigned.

L-methionine biosynthesis IV (archaea)
- 3 H+ + H2S + L-Aspartate4-semialdehyde + 2 Reduced-ferredoxins <=> H2O + Homocysteine + 2 Oxidized-ferredoxins in the cytosol. rxn41427_c (EC 2.8.1.m), no gene assigned.

Bisphenol degradation
- H2O + 4-Hydroxyphenylacetate <=> Acetate + Quinol in the cytosol. aryl-ester hydrolase (EC 3.1.1.-, 3.1.1.2), no gene assigned.

nitrite-dependent anaerobic methane oxidation
- 2 NO <=> O2 + N2 in the cytosol. R09996, no gene assigned.

hydrogen production I
- NAD + 2 H2 + 2 Oxidized-ferredoxins <=> NADH + 3 H+ + 2 Reduced-ferredoxins in the cytosol. bifurcating [FeFe] hydrogenase (EC 1.12.1.4), no gene assigned.

archaetidylserine and archaetidylethanolamine biosynthesis
- (2S)-2,3-bis{[(3R,7R,11R)-3,7,11,15-tetramethylhexadecyl]oxy}propyl phosphate + 8 NAD(P)+ <=> 2,3-Bis-O-(geranylgeranyl)glycerol 1-phosphate + 8 H+ + 8 NADH-P-OR-NOP in the cytosol. rxn46348_c (EC 1.3.1.101), no gene assigned.
- 16 Oxidized-ferredoxins + (2S)-2,3-bis{[(3R,7R,11R)-3,7,11,15-tetramethylhexadecyl]oxy}propyl phosphate <=> 16 H+ + 2,3-Bis-O-(geranylgeranyl)glycerol 1-phosphate + 16 Reduced-ferredoxins in the cytosol. rxn45744_c, no gene assigned.